One subsystem of model_modified (SysBioChalmers/EnzymeConstrained_humanModels), a genome-scale metabolic model of Homo sapiens: 156 reactions and 198 genes.

1. Gamma-Glutamyltransferase, EC 2.3.2.2
   H+ + leukotriene C4 => 5-L-gamma-glutamyl + LTD4  (extracellular)
   Genes: GGT5 or GGT1 or GGTLC2 or GGT7 or ENSG00000133475 or GGTLC1 or GGT6
   Evidence: PMID 6122208

2. Membrane Dipeptidase, EC 3.4.13.19
   H2O + LTD4 => glycine + leukotriene E4  (extracellular)
   Genes: DPEP1 or DPEP3 or DPEP2
   Evidence: PMID 3563417, 6293969

3. HMR_1088, EC 2.3.1.-
   CoA + H+ + N-acetyl-LTE4 <=> acetyl-CoA + leukotriene E4  (cytosol)
   Genes: ZDHHC6 or HHAT or LPCAT2 or NAT14 or SH3GLB1 or ZDHHC8 or PNPLA3 or NAA10 or PORCN or ZDHHC15 or PLA2G15 or ZDHHC2 or YKT6 or NAT9 or NAA40 or LPCAT3 or NAA50 or NAA60 or LPGAT1 or MBOAT7 or PLAAT2 or NAT10 or ZDHHC4 or ESCO1 or MBOAT2 or NAT8 or LIPT1 or LPCAT1 or ZDHHC7 or ZDHHC5 or ZDHHC1 or ZDHHC12 or ZDHHC3 or ZDHHC19 or NAT16 or ZDHHC16 or ESCO2 or MBOAT1 or LCLAT1 or NAA20 or ZDHHC24 or ZDHHC14 or ZDHHC21 or LPCAT4 or ZDHHC13 or ZDHHC22 or MBOAT4 or ZDHHC20 or ZDHHC23 or ZDHHC17 or ZDHHC9 or ZDHHC11 or GLYATL3 or ZDHHC18 or ZDHHC11B or NAA80
   Evidence: PMID 9870464, 9755286, 10833489, 9526099

4. HMR_1091, EC 2.3.1.-
   CoA + H+ + N-acetyl-LTE4 <=> acetyl-CoA + leukotriene E4  (nucleus)
   Genes: ZDHHC6 or HHAT or LPCAT2 or NAT14 or SH3GLB1 or ZDHHC8 or PNPLA3 or NAA10 or PORCN or ZDHHC15 or PLA2G15 or ZDHHC2 or YKT6 or NAT9 or NAA40 or LPCAT3 or NAA50 or NAA60 or LPGAT1 or MBOAT7 or PLAAT2 or NAT10 or ZDHHC4 or ESCO1 or MBOAT2 or NAT8 or LIPT1 or LPCAT1 or ZDHHC7 or ZDHHC5 or ZDHHC1 or ZDHHC12 or ZDHHC3 or ZDHHC19 or NAT16 or ZDHHC16 or ESCO2 or MBOAT1 or LCLAT1 or NAA20 or ZDHHC24 or ZDHHC14 or ZDHHC21 or LPCAT4 or ZDHHC13 or ZDHHC22 or MBOAT4 or ZDHHC20 or ZDHHC23 or ZDHHC17 or ZDHHC9 or ZDHHC11 or GLYATL3 or ZDHHC18 or ZDHHC11B or NAA80
   Evidence: PMID 9870464, 9755286, 10833489, 9526099

5. HMR_1093, EC 1.13.11.31, 1.13.11.34
   5,6-epoxytetraene + H2O + NADP+ <=> H+ + leukotriene A4 + NADPH + O2  (cytosol)
   Genes: ALOX5 or ALOX12
   Evidence: PMID 10224163, 9870464, 11323741

6. HMR_1080, EC 3.3.2.6, 3.4.11.6
   H2O + leukotriene A4 => leukotriene B4  (cytosol)
   Genes: LTA4H or RNPEP
   Evidence: PMID 6490615, 2995393

7. HMR_1100, EC 1.1.1.184
   leukotriene B4 + NAD+ => 12-keto-LTB4 + H+ + NADH  (cytosol)
   Genes: DHRS4 or CBR1 or CBR3
   Evidence: PMID 9862787, 11368003, 9799565

8. HMR_1107, EC 1.14.13.30
   12-keto-LTB4 + H+ + NADPH + O2 => 12-oxo-20-hydroxy-LTB4 + H2O + NADP+  (cytosol)
   Genes: CYP4F11 or CYP4F22 or CYP4F2 or CYP4F8 or CYP4F3
   Evidence: PMID 9799565, 9862787, 11368003

9. HMR_1109, EC 1.14.13.30
   12-oxo-20-hydroxy-LTB4 + H+ + NADPH + O2 => 12-oxo-20-dihydroxy-LTB4 + H2O + NADP+  (cytosol)
   Genes: CYP4F11 or CYP4F22 or CYP4F2 or CYP4F8 or CYP4F3
   Evidence: PMID 9799565, 9862787, 11368003

10. HMR_1111, EC 1.14.13.30
   12-oxo-20-dihydroxy-LTB4 + H+ + NADPH + O2 => 12-oxo-20-trihydroxy-LTB4 + H2O + NADP+  (cytosol)
   Genes: CYP4F11 or CYP4F22 or CYP4F2 or CYP4F8 or CYP4F3
   Evidence: PMID 9799565, 9862787, 11368003

11. HMR_1119, EC 2.5.1.18
   12-keto-LTB4 + GSH <=> 12-oxo-c-LTB3  (cytosol)
   Genes: MGST1 or GSTO2 or GSTP1 or MGST2 or GSTT2 or GSTZ1 or GSTT2B or GSTM1 or GSTM5 or GSTM3 or MGST3 or PTGES or GSTO1 or HPGDS or GSTM4 or GSTA4 or GSTA3 or GSTA5 or GSTK1 or GSTM2 or GSTA1 or GSTA2
   Evidence: PMID 8244977

12. HMR_1123, EC 1.1.1.184
   10,11-dihydro-12R-hydroxy-LTC4 + NADP+ <=> 12-oxo-c-LTB3 + H+ + NADPH  (cytosol)
   Genes: DHRS4 or CBR1 or CBR3
   Evidence: PMID 8244977

13. HMR_1228, EC 1.3.1.-
   12-keto-LTB4 + H+ + NADH => 10,11-dihydro-12-oxo-LTB4 + NAD+  (cytosol)
   Genes: PTGR1 or HSD17B12 or TECRL
   Evidence: PMID 9862787, 8244977

14. HMR_1231, EC 1.1.1.184
   10,11-dihydro-12-oxo-LTB4 + H+ + NADPH => 10,11-dihydro-LTB4 + NADP+  (cytosol)
   Genes: DHRS4 or CBR1 or CBR3
   Evidence: PMID 9862787, 8244977

15. HMR_1234, EC 1.14.13.30
   10,11-dihydro-LTB4 + H+ + NADPH + O2 => 20-OH-10,11-dihydro-LTB4 + H2O + NADP+  (cytosol)
   Genes: CYP4F11 or CYP4F22 or CYP4F2 or CYP4F8 or CYP4F3
   Evidence: PMID 9862787, 8244977

16. HMR_1236, EC 1.14.13.30
   20-OH-10,11-dihydro-LTB4 + H+ + NADPH + O2 => 10,11-dihydro-20-dihydroxy-LTB4 + H2O + NADP+  (cytosol)
   Genes: CYP4F11 or CYP4F22 or CYP4F2 or CYP4F8 or CYP4F3
   Evidence: PMID 9862787, 8244977

17. HMR_1238, EC 1.14.13.30
   10,11-dihydro-20-dihydroxy-LTB4 + H+ + NADPH + O2 => 10,11-dihydro-20-trihydroxy-LTB4 + H2O + NADP+  (cytosol)
   Genes: CYP4F11 or CYP4F22 or CYP4F2 or CYP4F8 or CYP4F3
   Evidence: PMID 9862787, 8244977

18. HMR_1241
   10,11-dihydro-20-trihydroxy-LTB4 <=> 20-COOH-10,11-dihydro-LTB4 + H+ + H2O  (cytosol)

19. HMR_1244, EC 1.1.1.184
   20-COOH-10,11-dihydro-LTB4 + NADP+ => 20-COOH-LTB4 + H+ + NADPH  (cytosol)
   Genes: DHRS4 or CBR1 or CBR3
   Evidence: PMID 9862787, 8847485

20. HMR_1132, EC 1.2.1.3
   20-COOH-LTB4 + 2 H+ + NADH <=> 20-oxo-LTB4 + H2O + NAD+  (cytosol)
   Genes: ALDH3A2 or ALDH2 or ALDH1B1 or ALDH9A1 or ALDH7A1
   Evidence: PMID 9799565, 9862787, 11368003

21. Alcohol Dehydrogenase, EC 1.1.1.1
   20-OH-LTB4 + NAD+ <=> 20-oxo-LTB4 + H+ + NADH  (cytosol)
   Genes: ADHFE1 or ADH6 or ADH1A or ADH7 or ADH1B or ADH5 or ADH4 or ADH1C
   Evidence: PMID 9862787, 11368003, 9799565

22. HMR_1248, EC 6.2.1.3
   20-COOH-LTB4 + ATP + CoA <=> 20-CoA-20-oxo-LTB4 + AMP + PPi  (cytosol)
   Genes: ACSL4 or ACSBG1 or ACSL3 or ACSBG2 or SLC27A2 or ACSL1 or ACSL6 or ACSL5
   Evidence: PMID 9784915

23. HMR_1263, EC 6.2.1.3
   10,11-dihydro-LTB4-CoA + AMP + PPi <=> 10,11-dihydro-LTB4 + ATP + CoA  (cytosol)
   Genes: ACSL4 or ACSBG1 or ACSL3 or ACSBG2 or SLC27A2 or ACSL1 or ACSL6 or ACSL5
   Evidence: PMID 9784915

24. Carbonyl Reductase (NADPH), EC 1.1.1.184
   10,11-dihydro-12-epi-LTB4 + NADP+ <=> 10,11-dihydro-12-oxo-LTB4 + H+ + NADPH  (cytosol)
   Genes: DHRS4 or CBR1 or CBR3

25. Leukotriene-B4 20-Monooxygenase, EC 1.14.13.30
   H+ + leukotriene B4 + NADPH + O2 => 20-OH-LTB4 + H2O + NADP+  (cytosol)
   Genes: CYP4F11 or CYP4F22 or CYP4F2 or CYP4F8 or CYP4F3

26. HMR_1137, EC 1.14.13.30
   20-OH-LTB4 + H+ + NADPH + O2 => 20-dihydroxy-LTB4 + H2O + NADP+  (cytosol)
   Genes: CYP4F11 or CYP4F22 or CYP4F2 or CYP4F8 or CYP4F3
   Evidence: PMID 9799565, 9862787, 11368003

27. HMR_1139, EC 1.14.13.30
   20-dihydroxy-LTB4 + H+ + NADPH + O2 => 20-trihydroxy-LTB4 + H2O + NADP+  (cytosol)
   Genes: CYP4F11 or CYP4F22 or CYP4F2 or CYP4F8 or CYP4F3
   Evidence: PMID 9799565, 9862787, 11368003

28. Leukotriene-C4 Synthase, EC 4.4.1.20
   GSH + leukotriene A4 => leukotriene C4  (cytosol)
   Genes: LTC4S
   Evidence: PMID 8052639, 7937884

29. HMR_4796, EC 2.3.2.2
   H2O + leukotriene C4 => glutamate + LTD4  (cytosol)
   Genes: GGT5 or GGT1 or GGTLC2 or GGT7 or ENSG00000133475 or GGT6
   Evidence: PMID 1968061

30. HMR_1096, EC 1.13.11.31, 1.13.11.34
   H+ + leukotriene A4 + NADPH + O2 => 5,6-epoxytetraene + H2O + NADP+  (nucleus)
   Genes: ALOX5 or ALOX12
   Evidence: PMID 10224163, 9870464, 11323741

31. HMR_1098, EC 1.1.1.-
   13,14-dihydro-15-oxo-lipoxin A4 + NADP+ <=> 15-oxo-lipoxin A4 + H+ + NADPH  (cytosol)
   Genes: HSD17B14 or HSD3B7 or DHRS2 or HTATIP2 or RDH10 or MDH1B or RDH12 or CBR4 or CTBP1 or RDH13 or BDH2 or HSD11B1L or SDR9C7 or SDR16C5 or HSD11B2 or SDR42E2 or SDR42E1 or WWOX or AKR1C1 or ADH5 or AKR1B10 or HSD17B11 or AKR1C4 or HSD17B8 or AKR1B15 or RDH14
   Evidence: PMID 10837478

32. HMR_1097, EC 1.1.1.141
   15-oxo-lipoxin A4 + H+ + NADH <=> lipoxin A4 + NAD+  (cytosol)
   Genes: HPGD

33. HMR_1099, EC 1.1.1.141
   13,14-dihydro-15-oxo-lipoxin A4 + H+ + NADPH <=> 13,14-dihydro-lipoxin A4 + NADP+  (cytosol)
   Genes: HPGD

34. HMR_1101, EC 1.1.1.184
   leukotriene B4 + NAD+ => 12-keto-LTB4 + H+ + NADH  (mitochondria)
   Genes: DHRS4 or CBR1 or CBR3
   Evidence: PMID 9862787, 11368003, 9799565

35. HMR_1120, EC 2.5.1.18
   12-keto-LTB4 + GSH <=> 12-oxo-c-LTB3  (mitochondria)
   Genes: MGST1 or GSTO2 or GSTP1 or MGST2 or GSTT2 or GSTZ1 or GSTT2B or GSTM1 or GSTM5 or GSTM3 or MGST3 or PTGES or GSTO1 or HPGDS or GSTM4 or GSTA4 or GSTA3 or GSTA5 or GSTK1 or GSTM2 or GSTA1 or GSTA2
   Evidence: PMID 8244977

36. HMR_1124, EC 1.1.1.184
   10,11-dihydro-12R-hydroxy-LTC4 + NADP+ <=> 12-oxo-c-LTB3 + H+ + NADPH  (mitochondria)
   Genes: DHRS4 or CBR1 or CBR3
   Evidence: PMID 8244977

37. HMR_1229, EC 1.3.1.-
   12-keto-LTB4 + H+ + NADH => 10,11-dihydro-12-oxo-LTB4 + NAD+  (mitochondria)
   Genes: PTGR1 or HSD17B12 or TECRL
   Evidence: PMID 9862787, 8244977

38. HMR_1232, EC 1.1.1.184
   10,11-dihydro-12-oxo-LTB4 + H+ + NADPH => 10,11-dihydro-LTB4 + NADP+  (mitochondria)
   Genes: DHRS4 or CBR1 or CBR3
   Evidence: PMID 9862787, 8244977

39. HMR_1264, EC 6.2.1.3
   10,11-dihydro-LTB4-CoA + AMP + PPi <=> 10,11-dihydro-LTB4 + ATP + CoA  (mitochondria)
   Genes: ACSL4 or ACSBG1 or ACSL3 or ACSBG2 or SLC27A2 or ACSL1 or ACSL6 or ACSL5
   Evidence: PMID 9784915

40. HMR_1281, EC 1.1.1.184
   10,11-dihydro-12-epi-LTB4 + NADP+ <=> 10,11-dihydro-12-oxo-LTB4 + H+ + NADPH  (mitochondria)
   Genes: DHRS4 or CBR1 or CBR3

41. Carbonyl Reductase (NADPH), EC 1.1.1.184
   leukotriene B4 + NADP+ => 12-keto-LTB4 + H+ + NADPH  (mitochondria)
   Genes: DHRS4 or CBR1 or CBR3
   Evidence: PMID 7929234, 1326548

42. HMR_1103, EC 1.1.1.184
   leukotriene B4 + NAD+ => 12-keto-LTB4 + H+ + NADH  (endoplasmic reticulum)
   Genes: DHRS4 or CBR1 or CBR3
   Evidence: PMID 9862787, 11368003, 9799565

43. HMR_1108, EC 1.14.13.30
   12-keto-LTB4 + H+ + NADPH + O2 => 12-oxo-20-hydroxy-LTB4 + H2O + NADP+  (endoplasmic reticulum)
   Genes: CYP4F11 or CYP4F22 or CYP4F2 or CYP4F8 or CYP4F3
   Evidence: PMID 9799565, 9862787, 11368003

44. HMR_1110, EC 1.14.13.30
   12-oxo-20-hydroxy-LTB4 + H+ + NADPH + O2 => 12-oxo-20-dihydroxy-LTB4 + H2O + NADP+  (endoplasmic reticulum)
   Genes: CYP4F11 or CYP4F22 or CYP4F2 or CYP4F8 or CYP4F3
   Evidence: PMID 9799565, 9862787, 11368003

45. HMR_1112, EC 1.14.13.30
   12-oxo-20-dihydroxy-LTB4 + H+ + NADPH + O2 => 12-oxo-20-trihydroxy-LTB4 + H2O + NADP+  (endoplasmic reticulum)
   Genes: CYP4F11 or CYP4F22 or CYP4F2 or CYP4F8 or CYP4F3
   Evidence: PMID 9799565, 9862787, 11368003

46. HMR_1121, EC 2.5.1.18
   12-keto-LTB4 + GSH <=> 12-oxo-c-LTB3  (endoplasmic reticulum)
   Genes: MGST1 or GSTO2 or GSTP1 or MGST2 or GSTT2 or GSTZ1 or GSTT2B or GSTM1 or GSTM5 or GSTM3 or MGST3 or PTGES or GSTO1 or HPGDS or GSTM4 or GSTA4 or GSTA3 or GSTA5 or GSTK1 or GSTM2 or GSTA1 or GSTA2
   Evidence: PMID 8244977

47. HMR_1105, EC 1.1.1.184
   leukotriene B4 + NADP+ => 12-keto-LTB4 + H+ + NADPH  (peroxisome)
   Genes: DHRS4 or CBR1 or CBR3
   Evidence: PMID 7929234, 1326548

48. HMR_1122, EC 2.5.1.18
   12-keto-LTB4 + GSH <=> 12-oxo-c-LTB3  (peroxisome)
   Genes: MGST1 or GSTO2 or GSTP1 or MGST2 or GSTT2 or GSTZ1 or GSTT2B or GSTM1 or GSTM5 or GSTM3 or MGST3 or PTGES or GSTO1 or HPGDS or GSTM4 or GSTA4 or GSTA3 or GSTA5 or GSTK1 or GSTM2 or GSTA1 or GSTA2
   Evidence: PMID 8244977

49. HMR_1125, EC 1.1.1.184
   10,11-dihydro-12R-hydroxy-LTC4 + NADP+ <=> 12-oxo-c-LTB3 + H+ + NADPH  (peroxisome)
   Genes: DHRS4 or CBR1 or CBR3
   Evidence: PMID 8244977

50. HMR_1230, EC 1.3.1.-
   12-keto-LTB4 + H+ + NADH => 10,11-dihydro-12-oxo-LTB4 + NAD+  (peroxisome)
   Genes: PTGR1 or HSD17B12 or TECRL
   Evidence: PMID 9862787, 8244977

51. HMR_1233, EC 1.1.1.184
   10,11-dihydro-12-oxo-LTB4 + H+ + NADPH => 10,11-dihydro-LTB4 + NADP+  (peroxisome)
   Genes: DHRS4 or CBR1 or CBR3
   Evidence: PMID 9862787, 8244977

52. HMR_1266, EC 6.2.1.3
   10,11-dihydro-LTB4-CoA + AMP + PPi <=> 10,11-dihydro-LTB4 + ATP + CoA  (peroxisome)
   Genes: ACSL4 or ACSBG1 or ACSL3 or ACSBG2 or SLC27A2 or ACSL1 or ACSL6 or ACSL5
   Evidence: PMID 9784915

53. HMR_1282, EC 1.1.1.184
   10,11-dihydro-12-epi-LTB4 + NADP+ <=> 10,11-dihydro-12-oxo-LTB4 + H+ + NADPH  (peroxisome)
   Genes: DHRS4 or CBR1 or CBR3

54. HMR_1106, EC 1.1.1.184
   leukotriene B4 + NAD+ => 12-keto-LTB4 + H+ + NADH  (peroxisome)
   Genes: DHRS4 or CBR1 or CBR3
   Evidence: PMID 9862787, 11368003, 9799565

55. HMR_1116, EC 1.1.1.184
   12-oxo-10,11-dihydro-20-COOH-LTB4 + NADP+ <=> 12-oxo-20-carboxy-LTB4 + H+ + NADPH  (cytosol)
   Genes: DHRS4 or CBR1 or CBR3
   Evidence: PMID 8244977, 9862787

56. HMR_1117, EC 1.1.1.184
   12-oxo-10,11-dihydro-20-COOH-LTB4 + NADP+ <=> 12-oxo-20-carboxy-LTB4 + H+ + NADPH  (endoplasmic reticulum)
   Genes: DHRS4 or CBR1 or CBR3
   Evidence: PMID 8244977, 9862787

57. Leukotriene-B4 20-Monooxygenase, EC 1.14.13.30
   H+ + leukotriene B4 + NADPH + O2 => 20-OH-LTB4 + H2O + NADP+  (mitochondria)
   Genes: CYP4F11 or CYP4F22 or CYP4F2 or CYP4F8 or CYP4F3

58. HMR_1130, EC 1.1.1.1
   20-OH-LTB4 + NAD+ <=> 20-oxo-LTB4 + H+ + NADH  (mitochondria)
   Genes: ADHFE1 or ADH6 or ADH1A or ADH7 or ADH1B or ADH5 or ADH4 or ADH1C
   Evidence: PMID 9862787, 11368003, 9799565

59. HMR_1133, EC 1.2.1.3
   20-COOH-LTB4 + 2 H+ + NADH <=> 20-oxo-LTB4 + H2O + NAD+  (mitochondria)
   Genes: ALDH3A2 or ALDH2 or ALDH1B1 or ALDH9A1 or ALDH7A1
   Evidence: PMID 9799565, 9862787, 11368003

60. HMR_1128, EC 1.14.13.30
   H+ + leukotriene B4 + NADPH + O2 => 20-OH-LTB4 + H2O + NADP+  (endoplasmic reticulum)
   Genes: CYP4F11 or CYP4F22 or CYP4F2 or CYP4F8 or CYP4F3

61. HMR_1131, EC 1.1.1.1
   20-OH-LTB4 + NAD+ <=> 20-oxo-LTB4 + H+ + NADH  (endoplasmic reticulum)
   Genes: ADHFE1 or ADH6 or ADH1A or ADH7 or ADH1B or ADH5 or ADH4 or ADH1C
   Evidence: PMID 9862787, 11368003, 9799565

62. HMR_1134, EC 1.2.1.3
   20-COOH-LTB4 + 2 H+ + NADH <=> 20-oxo-LTB4 + H2O + NAD+  (endoplasmic reticulum)
   Genes: ALDH3A2 or ALDH2 or ALDH1B1 or ALDH9A1 or ALDH7A1
   Evidence: PMID 9799565, 9862787, 11368003

63. HMR_1138, EC 1.14.13.30
   20-OH-LTB4 + H+ + NADPH + O2 => 20-dihydroxy-LTB4 + H2O + NADP+  (endoplasmic reticulum)
   Genes: CYP4F11 or CYP4F22 or CYP4F2 or CYP4F8 or CYP4F3
   Evidence: PMID 9799565, 9862787, 11368003

64. HMR_1140, EC 1.14.13.30
   20-dihydroxy-LTB4 + H+ + NADPH + O2 => 20-trihydroxy-LTB4 + H2O + NADP+  (endoplasmic reticulum)
   Genes: CYP4F11 or CYP4F22 or CYP4F2 or CYP4F8 or CYP4F3
   Evidence: PMID 9799565, 9862787, 11368003

65. HMR_1146, EC 1.1.1.184
   5-oxo-6-trans-LTB4 + H+ + NADPH <=> 6-trans-LTB4 + NADP+  (cytosol)
   Genes: DHRS4 or CBR1 or CBR3
   Evidence: PMID 9694844

66. HMR_1147, EC 1.1.1.184
   5-oxo-6-trans-LTB4 + H+ + NADPH <=> 6-trans-LTB4 + NADP+  (mitochondria)
   Genes: DHRS4 or CBR1 or CBR3
   Evidence: PMID 9694844

67. HMR_1148, EC 1.1.1.184
   5-oxo-6-trans-LTB4 + H+ + NADPH <=> 6-trans-LTB4 + NADP+  (peroxisome)
   Genes: DHRS4 or CBR1 or CBR3
   Evidence: PMID 9694844

68. HMR_1149
   5-oxo-6-trans-LTB4 + H+ + NADPH <=> 6,7-dihydro-5-oxo-LTB4 + NADP+  (cytosol)
   Genes: CYP3A43 or CYP2D6 or CYP3A5 or CYP2C18 or CYP2E1 or CYP2J2 or CYP19A1 or CYP1B1 or CYP2C9 or CYP2C8 or CYP1A1 or CYP1A2 or CYP4B1 or CYP2U1 or CYP3A4 or CYP3A7 or CYP2S1 or CYP4F11 or CYP4Z1 or CYP4F12 or CYP4X1 or CYP4F8 or CYP2B6 or CYP2F1 or CYP2A13 or CYP2A7 or CYP2A6

69. HMR_1153, EC 1.14.14.1
   6,7-dihydro-5-oxo-LTB4 + H+ + NADPH <=> 6,7-dihydro-LTB4 + NADP+  (cytosol)
   Genes: CYP3A43 or CYP2D6 or CYP3A5 or CYP2C18 or CYP2E1 or CYP2J2 or CYP19A1 or CYP1B1 or CYP2C9 or CYP2C8 or CYP1A1 or CYP1A2 or CYP4B1 or CYP2U1 or CYP3A4 or CYP3A7 or CYP2S1 or CYP4F11 or CYP4Z1 or CYP4F12 or CYP4X1 or CYP4F8 or CYP2B6 or CYP2F1 or CYP2A13 or CYP2A7 or CYP2A6
   Evidence: PMID 9694844

70. HMR_1157, EC 6.2.1.3
   5-oxo-12(R)-hydroxy-eicosa-(8E,10E,14Z)-trienoyl-CoA + AMP + PPi <=> 6,7-dihydro-5-oxo-LTB4 + ATP + CoA  (cytosol)
   Genes: ACSL4 or ACSBG1 or ACSL3 or ACSBG2 or SLC27A2 or ACSL1 or ACSL6 or ACSL5
   Evidence: PMID 9784915

71. HMR_1150
   5-oxo-6-trans-LTB4 + H+ + NADPH <=> 6,7-dihydro-5-oxo-LTB4 + NADP+  (mitochondria)
   Genes: CYP3A43 or CYP2D6 or CYP3A5 or CYP2C18 or CYP2E1 or CYP2J2 or CYP19A1 or CYP1B1 or CYP2C9 or CYP2C8 or CYP1A1 or CYP1A2 or CYP4B1 or CYP2U1 or CYP3A4 or CYP3A7 or CYP2S1 or CYP4F11 or CYP4Z1 or CYP4F12 or CYP4X1 or CYP4F8 or CYP2B6 or CYP2F1 or CYP2A13 or CYP2A7 or CYP2A6

72. HMR_1154, EC 1.14.14.1
   6,7-dihydro-5-oxo-LTB4 + H+ + NADPH <=> 6,7-dihydro-LTB4 + NADP+  (mitochondria)
   Genes: CYP3A43 or CYP2D6 or CYP3A5 or CYP2C18 or CYP2E1 or CYP2J2 or CYP19A1 or CYP1B1 or CYP2C9 or CYP2C8 or CYP1A1 or CYP1A2 or CYP4B1 or CYP2U1 or CYP3A4 or CYP3A7 or CYP2S1 or CYP4F11 or CYP4Z1 or CYP4F12 or CYP4X1 or CYP4F8 or CYP2B6 or CYP2F1 or CYP2A13 or CYP2A7 or CYP2A6
   Evidence: PMID 9694844

73. HMR_1158, EC 6.2.1.3
   5-oxo-12(R)-hydroxy-eicosa-(8E,10E,14Z)-trienoyl-CoA + AMP + PPi <=> 6,7-dihydro-5-oxo-LTB4 + ATP + CoA  (mitochondria)
   Genes: ACSL4 or ACSBG1 or ACSL3 or ACSBG2 or SLC27A2 or ACSL1 or ACSL6 or ACSL5
   Evidence: PMID 9784915

74. HMR_1151
   5-oxo-6-trans-LTB4 + H+ + NADPH <=> 6,7-dihydro-5-oxo-LTB4 + NADP+  (endoplasmic reticulum)
   Genes: CYP3A43 or CYP2D6 or CYP3A5 or CYP2C18 or CYP2E1 or CYP2J2 or CYP19A1 or CYP1B1 or CYP2C9 or CYP2C8 or CYP1A1 or CYP1A2 or CYP4B1 or CYP2U1 or CYP3A4 or CYP3A7 or CYP2S1 or CYP4F11 or CYP4Z1 or CYP4F12 or CYP4X1 or CYP4F8 or CYP2B6 or CYP2F1 or CYP2A13 or CYP2A7 or CYP2A6

75. HMR_1155, EC 1.14.14.1
   6,7-dihydro-5-oxo-LTB4 + H+ + NADPH <=> 6,7-dihydro-LTB4 + NADP+  (endoplasmic reticulum)
   Genes: CYP3A43 or CYP2D6 or CYP3A5 or CYP2C18 or CYP2E1 or CYP2J2 or CYP19A1 or CYP1B1 or CYP2C9 or CYP2C8 or CYP1A1 or CYP1A2 or CYP4B1 or CYP2U1 or CYP3A4 or CYP3A7 or CYP2S1 or CYP4F11 or CYP4Z1 or CYP4F12 or CYP4X1 or CYP4F8 or CYP2B6 or CYP2F1 or CYP2A13 or CYP2A7 or CYP2A6
   Evidence: PMID 9694844

76. HMR_1159, EC 6.2.1.3
   5-oxo-12(R)-hydroxy-eicosa-(8E,10E,14Z)-trienoyl-CoA + AMP + PPi <=> 6,7-dihydro-5-oxo-LTB4 + ATP + CoA  (endoplasmic reticulum)
   Genes: ACSL4 or ACSBG1 or ACSL3 or ACSBG2 or SLC27A2 or ACSL1 or ACSL6 or ACSL5
   Evidence: PMID 9784915

77. HMR_1152
   5-oxo-6-trans-LTB4 + H+ + NADPH <=> 6,7-dihydro-5-oxo-LTB4 + NADP+  (peroxisome)
   Genes: CYP3A43 or CYP2D6 or CYP3A5 or CYP2C18 or CYP2E1 or CYP2J2 or CYP19A1 or CYP1B1 or CYP2C9 or CYP2C8 or CYP1A1 or CYP1A2 or CYP4B1 or CYP2U1 or CYP3A4 or CYP3A7 or CYP2S1 or CYP4F11 or CYP4Z1 or CYP4F12 or CYP4X1 or CYP4F8 or CYP2B6 or CYP2F1 or CYP2A13 or CYP2A7 or CYP2A6

78. HMR_1156, EC 1.14.14.1
   6,7-dihydro-5-oxo-LTB4 + H+ + NADPH <=> 6,7-dihydro-LTB4 + NADP+  (peroxisome)
   Genes: CYP3A43 or CYP2D6 or CYP3A5 or CYP2C18 or CYP2E1 or CYP2J2 or CYP19A1 or CYP1B1 or CYP2C9 or CYP2C8 or CYP1A1 or CYP1A2 or CYP4B1 or CYP2U1 or CYP3A4 or CYP3A7 or CYP2S1 or CYP4F11 or CYP4Z1 or CYP4F12 or CYP4X1 or CYP4F8 or CYP2B6 or CYP2F1 or CYP2A13 or CYP2A7 or CYP2A6
   Evidence: PMID 9694844

79. HMR_1160, EC 6.2.1.3
   5-oxo-12(R)-hydroxy-eicosa-(8E,10E,14Z)-trienoyl-CoA + AMP + PPi <=> 6,7-dihydro-5-oxo-LTB4 + ATP + CoA  (peroxisome)
   Genes: ACSL4 or ACSBG1 or ACSL3 or ACSBG2 or SLC27A2 or ACSL1 or ACSL6 or ACSL5
   Evidence: PMID 9784915

80. HMR_1161, EC 1.3.3.6
   5-oxo-12(R)-hydroxy-eicosa-(8E,10E,14Z)-trienoyl-CoA + O2 => 5-oxo-12(R)-hydroxy-eicosa-(2E,8E,10E,14Z)-tetraenoyl-CoA + H2O2  (mitochondria)
   Genes: ACOX3 or ACOX1
   Evidence: PMID 7649996

81. HMR_1163, EC 4.2.1.17
   5-oxo-12(R)-hydroxy-eicosa-(2E,8E,10E,14Z)-tetraenoyl-CoA + H2O => 3(S),12(R)-dihydroxy-5-oxo-eicosa-(8E,10E,14Z)-trienoyl-CoA  (mitochondria)
   Genes: HADHA or EHHADH or ECHS1
   Evidence: PMID 7649996

82. HMR_1165, EC 1.1.1.35, 1.1.1.211
   3(S),12(R)-dihydroxy-5-oxo-eicosa-(8E,10E,14Z)-trienoyl-CoA + NAD+ => 3,5-dioxo-12(R)-hydroxy-eicosa-(8E,10E,14Z)-trienoyl-CoA + H+ + NADH  (mitochondria)
   Genes: HSD17B10 or HADHA or HADH
   Evidence: PMID 7649996

83. HMR_1167, EC 2.3.1.16, 1.1.1.211
   3,5-dioxo-12(R)-hydroxy-eicosa-(8E,10E,14Z)-trienoyl-CoA + CoA => 3-oxo-10(R)-hydroxy-octadeca-(6E,8E,12Z)-trienoyl-CoA + acetyl-CoA  (mitochondria)
   Genes: HADHA or HADHB or ACAA2
   Evidence: PMID 7649996

84. HMR_1170, EC 3.1.2.2
   3-oxo-10(R)-hydroxy-octadeca-(6E,8E,12Z)-trienoyl-CoA + H2O => 3-oxo-10(R)-hydroxy-octadeca-(6E,8E,12Z)-trienoate + CoA + H+  (mitochondria)
   Genes: ACOT7 or ACOT2 or BAAT or ACOT4 or ACOT1 or ACOT6
   Evidence: PMID 11673457

85. HMR_1162, EC 1.3.3.6
   5-oxo-12(R)-hydroxy-eicosa-(8E,10E,14Z)-trienoyl-CoA + O2 => 5-oxo-12(R)-hydroxy-eicosa-(2E,8E,10E,14Z)-tetraenoyl-CoA + H2O2  (peroxisome)
   Genes: ACOX3 or ACOX1
   Evidence: PMID 7649996

86. HMR_1164, EC 4.2.1.17
   5-oxo-12(R)-hydroxy-eicosa-(2E,8E,10E,14Z)-tetraenoyl-CoA + H2O => 3(S),12(R)-dihydroxy-5-oxo-eicosa-(8E,10E,14Z)-trienoyl-CoA  (peroxisome)
   Genes: HADHA or EHHADH or ECI1 or ECI2
   Evidence: PMID 7649996

87. HMR_1166, EC 1.1.1.35, 1.1.1.211
   3(S),12(R)-dihydroxy-5-oxo-eicosa-(8E,10E,14Z)-trienoyl-CoA + NAD+ => 3,5-dioxo-12(R)-hydroxy-eicosa-(8E,10E,14Z)-trienoyl-CoA + H+ + NADH  (peroxisome)
   Genes: ACAA1 or EHHADH or HSD17B4
   Evidence: PMID 7649996

88. HMR_1168, EC 2.3.1.16
   3,5-dioxo-12(R)-hydroxy-eicosa-(8E,10E,14Z)-trienoyl-CoA + CoA => 3-oxo-10(R)-hydroxy-octadeca-(6E,8E,12Z)-trienoyl-CoA + acetyl-CoA  (peroxisome)
   Genes: ACAA1 or MYO5B
   Evidence: PMID 7649996

89. HMR_1171, EC 3.1.2.2
   3-oxo-10(R)-hydroxy-octadeca-(6E,8E,12Z)-trienoyl-CoA + H2O => 3-oxo-10(R)-hydroxy-octadeca-(6E,8E,12Z)-trienoate + CoA + H+  (peroxisome)
   Genes: ACOT7 or ACOT2 or BAAT or ACOT4 or ACOT1 or ACOT6
   Evidence: PMID 11673457

90. HMR_1190, EC 1.1.1.184
   5-oxo-(6E)-12-epi-LTB4 + H+ + NADPH <=> 6-trans-12-epi-LTB4 + NADP+  (cytosol)
   Genes: DHRS4 or CBR1 or CBR3
   Evidence: PMID 9694844

91. HMR_1191, EC 1.1.1.184
   5-oxo-(6E)-12-epi-LTB4 + H+ + NADPH <=> 6-trans-12-epi-LTB4 + NADP+  (mitochondria)
   Genes: DHRS4 or CBR1 or CBR3
   Evidence: PMID 9694844

92. HMR_1192, EC 1.1.1.184
   5-oxo-(6E)-12-epi-LTB4 + H+ + NADPH <=> 6-trans-12-epi-LTB4 + NADP+  (peroxisome)
   Genes: DHRS4 or CBR1 or CBR3
   Evidence: PMID 9694844

93. HMR_1193, EC 1.14.14.1
   5-oxo-(6E)-12-epi-LTB4 + H+ + NADPH <=> 6,7-dihydro-5-oxo-12-epi-LTB4 + NADP+  (cytosol)
   Genes: CYP3A43 or CYP2D6 or CYP3A5 or CYP2C18 or CYP2E1 or CYP2J2 or CYP19A1 or CYP1B1 or CYP2C9 or CYP2C8 or CYP1A1 or CYP1A2 or CYP4B1 or CYP2U1 or CYP3A4 or CYP3A7 or CYP2S1 or CYP4F11 or CYP4Z1 or CYP4F12 or CYP4X1 or CYP4F8 or CYP2B6 or CYP2F1 or CYP2A13 or CYP2A7 or CYP2A6
   Evidence: PMID 9694844

94. HMR_1200, EC 6.2.1.3
   5-oxo-12(S)-hydroxy-eicosa-(8E,10E,14Z)-trienoyl-CoA + AMP + PPi <=> 6,7-dihydro-5-oxo-12-epi-LTB4 + ATP + CoA  (cytosol)
   Genes: ACSL4 or ACSBG1 or ACSL3 or ACSBG2 or SLC27A2 or ACSL1 or ACSL6 or ACSL5
   Evidence: PMID 9784915

95. HMR_1194, EC 1.14.14.1
   5-oxo-(6E)-12-epi-LTB4 + H+ + NADPH <=> 6,7-dihydro-5-oxo-12-epi-LTB4 + NADP+  (mitochondria)
   Genes: CYP3A43 or CYP2D6 or CYP3A5 or CYP2C18 or CYP2E1 or CYP2J2 or CYP19A1 or CYP1B1 or CYP2C9 or CYP2C8 or CYP1A1 or CYP1A2 or CYP4B1 or CYP2U1 or CYP3A4 or CYP3A7 or CYP2S1 or CYP4F11 or CYP4Z1 or CYP4F12 or CYP4X1 or CYP4F8 or CYP2B6 or CYP2F1 or CYP2A13 or CYP2A7 or CYP2A6
   Evidence: PMID 9694844

96. HMR_1201, EC 6.2.1.3
   5-oxo-12(S)-hydroxy-eicosa-(8E,10E,14Z)-trienoyl-CoA + AMP + PPi <=> 6,7-dihydro-5-oxo-12-epi-LTB4 + ATP + CoA  (mitochondria)
   Genes: ACSL4 or ACSBG1 or ACSL3 or ACSBG2 or SLC27A2 or ACSL1 or ACSL6 or ACSL5
   Evidence: PMID 9784915

97. HMR_1195, EC 1.14.14.1
   5-oxo-(6E)-12-epi-LTB4 + H+ + NADPH <=> 6,7-dihydro-5-oxo-12-epi-LTB4 + NADP+  (endoplasmic reticulum)
   Genes: CYP3A43 or CYP2D6 or CYP3A5 or CYP2C18 or CYP2E1 or CYP2J2 or CYP19A1 or CYP1B1 or CYP2C9 or CYP2C8 or CYP1A1 or CYP1A2 or CYP4B1 or CYP2U1 or CYP3A4 or CYP3A7 or CYP2S1 or CYP4F11 or CYP4Z1 or CYP4F12 or CYP4X1 or CYP4F8 or CYP2B6 or CYP2F1 or CYP2A13 or CYP2A7 or CYP2A6
   Evidence: PMID 9694844

98. HMR_1202, EC 6.2.1.3
   5-oxo-12(S)-hydroxy-eicosa-(8E,10E,14Z)-trienoyl-CoA + AMP + PPi <=> 6,7-dihydro-5-oxo-12-epi-LTB4 + ATP + CoA  (endoplasmic reticulum)
   Genes: ACSL4 or ACSBG1 or ACSL3 or ACSBG2 or SLC27A2 or ACSL1 or ACSL6 or ACSL5
   Evidence: PMID 9784915

99. HMR_1196, EC 1.14.14.1
   5-oxo-(6E)-12-epi-LTB4 + H+ + NADPH <=> 6,7-dihydro-5-oxo-12-epi-LTB4 + NADP+  (peroxisome)
   Genes: CYP3A43 or CYP2D6 or CYP3A5 or CYP2C18 or CYP2E1 or CYP2J2 or CYP19A1 or CYP1B1 or CYP2C9 or CYP2C8 or CYP1A1 or CYP1A2 or CYP4B1 or CYP2U1 or CYP3A4 or CYP3A7 or CYP2S1 or CYP4F11 or CYP4Z1 or CYP4F12 or CYP4X1 or CYP4F8 or CYP2B6 or CYP2F1 or CYP2A13 or CYP2A7 or CYP2A6
   Evidence: PMID 9694844

100. HMR_1203, EC 6.2.1.3
   5-oxo-12(S)-hydroxy-eicosa-(8E,10E,14Z)-trienoyl-CoA + AMP + PPi <=> 6,7-dihydro-5-oxo-12-epi-LTB4 + ATP + CoA  (peroxisome)
   Genes: ACSL4 or ACSBG1 or ACSL3 or ACSBG2 or SLC27A2 or ACSL1 or ACSL6 or ACSL5
   Evidence: PMID 9784915

101. HMR_1204, EC 1.3.3.6
   5-oxo-12(S)-hydroxy-eicosa-(8E,10E,14Z)-trienoyl-CoA + O2 => 5-oxo-12(S)-hydroxy-eicosa-(2E,8E,10E,14Z)-tetraenoyl-CoA + H2O2  (mitochondria)
   Genes: ACOX3 or ACOX1
   Evidence: PMID 7649996

102. HMR_1206, EC 4.2.1.17
   5-oxo-12(S)-hydroxy-eicosa-(2E,8E,10E,14Z)-tetraenoyl-CoA + H2O => 3(S),12(S)-dihydroxy-5-oxo-eicosa-(8E,10E,14Z)-trienoyl-CoA  (mitochondria)
   Genes: HADHA or EHHADH or ECHS1
   Evidence: PMID 7649996

103. HMR_1208, EC 1.1.1.35, 1.1.1.211
   3(S),12(S)-dihydroxy-5-oxo-eicosa-(8E,10E,14Z)-trienoyl-CoA + NAD+ => 3,5-dioxo-12(S)-hydroxy-eicosa-(8E,10E,14Z)-trienoyl-CoA + H+ + NADH  (mitochondria)
   Genes: HSD17B10 or HADHA or HADH
   Evidence: PMID 7649996

104. HMR_1210, EC 2.3.1.16, 1.1.1.211
   3,5-dioxo-12(S)-hydroxy-eicosa-(8E,10E,14Z)-trienoyl-CoA + CoA => 3-oxo-10(S)-hydroxy-octadeca-(6E,8E,12Z)-trienoyl-CoA + acetyl-CoA  (mitochondria)
   Genes: HADHA or HADHB or ACAA2
   Evidence: PMID 7649996

105. HMR_1212, EC 3.1.2.2
   3-oxo-10(S)-hydroxy-octadeca-(6E,8E,12Z)-trienoyl-CoA + H2O => 3-oxo-10(S)-hydroxy-octadeca-(6E,8E,12Z)-trienoate + CoA + H+  (mitochondria)
   Genes: ACOT7 or ACOT2 or BAAT or ACOT4 or ACOT1 or ACOT6
   Evidence: PMID 11673457

106. HMR_1205, EC 1.3.3.6
   5-oxo-12(S)-hydroxy-eicosa-(8E,10E,14Z)-trienoyl-CoA + O2 => 5-oxo-12(S)-hydroxy-eicosa-(2E,8E,10E,14Z)-tetraenoyl-CoA + H2O2  (peroxisome)
   Genes: ACOX3 or ACOX1
   Evidence: PMID 7649996

107. HMR_1207, EC 4.2.1.17
   5-oxo-12(S)-hydroxy-eicosa-(2E,8E,10E,14Z)-tetraenoyl-CoA + H2O => 3(S),12(S)-dihydroxy-5-oxo-eicosa-(8E,10E,14Z)-trienoyl-CoA  (peroxisome)
   Genes: HADHA or EHHADH or ECI1 or ECI2
   Evidence: PMID 7649996

108. HMR_1209, EC 1.1.1.35, 1.1.1.211
   3(S),12(S)-dihydroxy-5-oxo-eicosa-(8E,10E,14Z)-trienoyl-CoA + NAD+ => 3,5-dioxo-12(S)-hydroxy-eicosa-(8E,10E,14Z)-trienoyl-CoA + H+ + NADH  (peroxisome)
   Genes: ACAA1 or EHHADH or HSD17B4
   Evidence: PMID 7649996

109. HMR_1211, EC 2.3.1.16
   3,5-dioxo-12(S)-hydroxy-eicosa-(8E,10E,14Z)-trienoyl-CoA + CoA => 3-oxo-10(S)-hydroxy-octadeca-(6E,8E,12Z)-trienoyl-CoA + acetyl-CoA  (peroxisome)
   Genes: ACAA1 or MYO5B
   Evidence: PMID 7649996

110. HMR_1213, EC 3.1.2.2
   3-oxo-10(S)-hydroxy-octadeca-(6E,8E,12Z)-trienoyl-CoA + H2O => 3-oxo-10(S)-hydroxy-octadeca-(6E,8E,12Z)-trienoate + CoA + H+  (peroxisome)
   Genes: ACOT7 or ACOT2 or BAAT or ACOT4 or ACOT1 or ACOT6
   Evidence: PMID 11673457

111. HMR_1245, EC 1.1.1.184
   20-COOH-10,11-dihydro-LTB4 + NADP+ => 20-COOH-LTB4 + H+ + NADPH  (mitochondria)
   Genes: DHRS4 or CBR1 or CBR3
   Evidence: PMID 9862787, 8847485

112. HMR_1249, EC 6.2.1.3
   20-COOH-LTB4 + ATP + CoA <=> 20-CoA-20-oxo-LTB4 + AMP + PPi  (mitochondria)
   Genes: ACSL4 or ACSBG1 or ACSL3 or ACSBG2 or SLC27A2 or ACSL1 or ACSL6 or ACSL5
   Evidence: PMID 9784915

113. HMR_1253, EC 1.3.3.6
   20-CoA-20-oxo-LTB4 + O2 => (18E)-20-oxo-20-CoA-LTB4 + H2O2  (mitochondria)
   Genes: ACOX3 or ACOX1
   Evidence: PMID 12054595

114. HMR_1255, EC 4.2.1.17
   (18E)-20-oxo-20-CoA-LTB4 + H2O => 20-CoA-20-oxo-18r-hydroxy-LTB4  (mitochondria)
   Genes: HADHA or EHHADH or ECHS1
   Evidence: PMID 12054595

115. HMR_1257, EC 1.1.1.35, 1.1.1.211
   20-CoA-20-oxo-18r-hydroxy-LTB4 + NAD+ => 18,20-dioxo-20-CoA-LTB4 + H+ + NADH  (mitochondria)
   Genes: HSD17B10 or HADHA or HADH
   Evidence: PMID 12054595

116. HMR_1259, EC 2.3.1.16, 1.1.1.211
   18,20-dioxo-20-CoA-LTB4 + CoA => 18-CoA-18-oxo-dinor-LTB4 + acetyl-CoA  (mitochondria)
   Genes: HADHA or HADHB or ACAA2
   Evidence: PMID 12054595

117. HMR_1261, EC 3.1.2.2
   18-CoA-18-oxo-dinor-LTB4 + H2O => CoA + H+ + omega-carboxy-trinor-LTB4  (mitochondria)
   Genes: ACOT7 or ACOT2 or BAAT or ACOT4 or ACOT1 or ACOT6
   Evidence: PMID 11673457

118. HMR_1246, EC 1.1.1.184
   20-COOH-10,11-dihydro-LTB4 + NADP+ => 20-COOH-LTB4 + H+ + NADPH  (peroxisome)
   Genes: DHRS4 or CBR1 or CBR3
   Evidence: PMID 9862787, 8847485

119. HMR_1251, EC 6.2.1.3
   20-COOH-LTB4 + ATP + CoA <=> 20-CoA-20-oxo-LTB4 + AMP + PPi  (peroxisome)
   Genes: ACSL4 or ACSBG1 or ACSL3 or ACSBG2 or SLC27A2 or ACSL1 or ACSL6 or ACSL5
   Evidence: PMID 9784915

120. HMR_1254, EC 1.3.3.6
   20-CoA-20-oxo-LTB4 + O2 => (18E)-20-oxo-20-CoA-LTB4 + H2O2  (peroxisome)
   Genes: ACOX3 or ACOX1
   Evidence: PMID 12054595

121. HMR_1256, EC 4.2.1.17
   (18E)-20-oxo-20-CoA-LTB4 + H2O => 20-CoA-20-oxo-18r-hydroxy-LTB4  (peroxisome)
   Genes: HADHA or EHHADH or ECI1 or ECI2
   Evidence: PMID 12054595

122. HMR_1258, EC 1.1.1.35, 1.1.1.211
   20-CoA-20-oxo-18r-hydroxy-LTB4 + NAD+ => 18,20-dioxo-20-CoA-LTB4 + H+ + NADH  (peroxisome)
   Genes: ACAA1 or EHHADH or HSD17B4
   Evidence: PMID 12054595

123. HMR_1260, EC 2.3.1.16
   18,20-dioxo-20-CoA-LTB4 + CoA => 18-CoA-18-oxo-dinor-LTB4 + acetyl-CoA  (peroxisome)
   Genes: ACAA1 or MYO5B
   Evidence: PMID 12054595

124. HMR_1262, EC 3.1.2.2
   18-CoA-18-oxo-dinor-LTB4 + H2O => CoA + H+ + omega-carboxy-trinor-LTB4  (peroxisome)
   Genes: ACOT7 or ACOT2 or BAAT or ACOT4 or ACOT1 or ACOT6
   Evidence: PMID 11673457

125. HMR_1250, EC 6.2.1.3
   20-COOH-LTB4 + ATP + CoA <=> 20-CoA-20-oxo-LTB4 + AMP + PPi  (endoplasmic reticulum)
   Genes: ACSL4 or ACSBG1 or ACSL3 or ACSBG2 or SLC27A2 or ACSL1 or ACSL6 or ACSL5
   Evidence: PMID 9784915

126. HMR_1265, EC 6.2.1.3
   10,11-dihydro-LTB4-CoA + AMP + PPi <=> 10,11-dihydro-LTB4 + ATP + CoA  (endoplasmic reticulum)
   Genes: ACSL4 or ACSBG1 or ACSL3 or ACSBG2 or SLC27A2 or ACSL1 or ACSL6 or ACSL5
   Evidence: PMID 9784915

127. HMR_1235, EC 1.14.13.30
   10,11-dihydro-LTB4 + H+ + NADPH + O2 => 20-OH-10,11-dihydro-LTB4 + H2O + NADP+  (endoplasmic reticulum)
   Genes: CYP4F11 or CYP4F22 or CYP4F2 or CYP4F8 or CYP4F3
   Evidence: PMID 9862787, 8244977

128. HMR_1237, EC 1.14.13.30
   20-OH-10,11-dihydro-LTB4 + H+ + NADPH + O2 => 10,11-dihydro-20-dihydroxy-LTB4 + H2O + NADP+  (endoplasmic reticulum)
   Genes: CYP4F11 or CYP4F22 or CYP4F2 or CYP4F8 or CYP4F3
   Evidence: PMID 9862787, 8244977

129. HMR_1239, EC 1.14.13.30
   10,11-dihydro-20-dihydroxy-LTB4 + H+ + NADPH + O2 => 10,11-dihydro-20-trihydroxy-LTB4 + H2O + NADP+  (endoplasmic reticulum)
   Genes: CYP4F11 or CYP4F22 or CYP4F2 or CYP4F8 or CYP4F3
   Evidence: PMID 9862787, 8244977

130. HMR_1270, EC 1.3.3.6
   10,11-dihydro-LTB4-CoA + O2 => 5(S),12(R)-dihydroxy-eicosa-2,8-trans-6,14-cis-tetraenoyl-CoA + H2O2  (mitochondria)
   Genes: ACOX3 or ACOX1
   Evidence: PMID 11368003, 9862787

131. HMR_1272, EC 4.2.1.17
   5(S),12(R)-dihydroxy-eicosa-2,8-trans-6,14-cis-tetraenoyl-CoA + H2O => 3(S),5(S),12(R)-trihydroxy-eicosa-8-trans-6,14-cis-trienoyl-CoA  (mitochondria)
   Genes: HADHA or EHHADH or ECHS1
   Evidence: PMID 11368003, 9862787

132. HMR_1274, EC 1.1.1.35, 1.1.1.211
   3(S),5(S),12(R)-trihydroxy-eicosa-8-trans-6,14-cis-trienoyl-CoA + NAD+ => 3-oxo-5(S),12(R)-dihydroxy-eicosa-8-trans-6,14-cis-trienoyl-CoA + H+ + NADH  (mitochondria)
   Genes: HSD17B10 or HADHA or HADH
   Evidence: PMID 11368003, 9862787

133. HMR_1276, EC 2.3.1.16, 1.1.1.211
   3-oxo-5(S),12(R)-dihydroxy-eicosa-8-trans-6,14-cis-trienoyl-CoA + CoA => 3(S),10(R)-OH-octadeca-6-trans-4,12-cis-trienoyl-CoA + acetyl-CoA  (mitochondria)
   Genes: HADHA or HADHB or ACAA2
   Evidence: PMID 9862787, 11368003

134. HMR_1278, EC 3.1.2.2
   3(S),10(R)-OH-octadeca-6-trans-4,12-cis-trienoyl-CoA + H2O => 3(S),10(R)-OH-octadeca-6-trans-4,12-cis-trienoate + CoA + H+  (mitochondria)
   Genes: ACOT7 or ACOT2 or BAAT or ACOT4 or ACOT1 or ACOT6
   Evidence: PMID 11673457

135. HMR_1271, EC 1.3.3.6
   10,11-dihydro-LTB4-CoA + O2 => 5(S),12(R)-dihydroxy-eicosa-2,8-trans-6,14-cis-tetraenoyl-CoA + H2O2  (peroxisome)
   Genes: ACOX3 or ACOX1
   Evidence: PMID 11368003, 9862787

136. HMR_1273, EC 4.2.1.17
   5(S),12(R)-dihydroxy-eicosa-2,8-trans-6,14-cis-tetraenoyl-CoA + H2O => 3(S),5(S),12(R)-trihydroxy-eicosa-8-trans-6,14-cis-trienoyl-CoA  (peroxisome)
   Genes: HADHA or EHHADH or ECI1 or ECI2
   Evidence: PMID 11368003, 9862787

137. HMR_1275, EC 1.1.1.35, 1.1.1.211
   3(S),5(S),12(R)-trihydroxy-eicosa-8-trans-6,14-cis-trienoyl-CoA + NAD+ => 3-oxo-5(S),12(R)-dihydroxy-eicosa-8-trans-6,14-cis-trienoyl-CoA + H+ + NADH  (peroxisome)
   Genes: ACAA1 or EHHADH or HSD17B4
   Evidence: PMID 11368003, 9862787

138. HMR_1277, EC 2.3.1.16
   3-oxo-5(S),12(R)-dihydroxy-eicosa-8-trans-6,14-cis-trienoyl-CoA + CoA => 3(S),10(R)-OH-octadeca-6-trans-4,12-cis-trienoyl-CoA + acetyl-CoA  (peroxisome)
   Genes: ACAA1 or MYO5B
   Evidence: PMID 9862787, 11368003

139. HMR_1279, EC 3.1.2.2
   3(S),10(R)-OH-octadeca-6-trans-4,12-cis-trienoyl-CoA + H2O => 3(S),10(R)-OH-octadeca-6-trans-4,12-cis-trienoate + CoA + H+  (peroxisome)
   Genes: ACOT7 or ACOT2 or BAAT or ACOT4 or ACOT1 or ACOT6
   Evidence: PMID 11673457

140. HMR_1287, EC 1.14.13.34
   H+ + leukotriene E4 + NADPH + O2 => 20-hydroxy-LTE4 + H2O + NADP+  (peroxisome)
   Evidence: PMID 12054595

141. HMR_1288, EC 1.1.1.1
   20-hydroxy-LTE4 + NAD+ => 20-oxo-LTE4 + H+ + NADH  (peroxisome)
   Genes: ADHFE1 or ADH6 or ADH1A or ADH7 or ADH1B or ADH5 or ADH4 or ADH1C
   Evidence: PMID 12054595

142. HMR_1289, EC 1.2.1.3
   20-oxo-LTE4 + H2O + NAD+ => 20-COOH-LTE4 + 2 H+ + NADH  (peroxisome)
   Genes: ALDH3A2 or ALDH2 or ALDH1B1 or ALDH9A1 or ALDH7A1
   Evidence: PMID 12054595

143. HMR_1290, EC 6.2.1.3
   20-COOH-LTE4-CoA + AMP + PPi <=> 20-COOH-LTE4 + ATP + CoA  (peroxisome)
   Genes: ACSL4 or ACSBG1 or ACSL3 or ACSBG2 or SLC27A2 or ACSL1 or ACSL6 or ACSL5
   Evidence: PMID 9784915

144. HMR_1291, EC 1.3.3.6
   20-COOH-LTE4-CoA + O2 => (18E)-20-oxo-20-CoA-LTE4 + H2O2  (peroxisome)
   Genes: ACOX3 or ACOX1
   Evidence: PMID 12054595

145. HMR_1292, EC 4.2.1.17
   (18E)-20-oxo-20-CoA-LTE4 + H2O => 18(R)-hydroxy-20-oxo-20-CoA-LTE4  (peroxisome)
   Genes: HADHA or EHHADH or ECI1 or ECI2
   Evidence: PMID 12054595

146. HMR_1293, EC 1.1.1.35, 1.1.1.211
   18(R)-hydroxy-20-oxo-20-CoA-LTE4 + NAD+ => 20-COOH-18-oxo-LTE4-CoA + H+ + NADH  (peroxisome)
   Genes: ACAA1 or EHHADH or HSD17B4
   Evidence: PMID 12054595

147. HMR_1294, EC 2.3.1.16
   20-COOH-18-oxo-LTE4-CoA + CoA => acetyl-CoA + omega-COOH-dinor-LTE4-CoA  (peroxisome)
   Genes: ACAA1 or MYO5B
   Evidence: PMID 12054595

148. HMR_1295, EC 3.1.2.2
   18-COOH-LTE4 + CoA + H+ <=> H2O + omega-COOH-dinor-LTE4-CoA  (peroxisome)
   Genes: ACOT7 or ACOT2 or BAAT or ACOT4 or ACOT1 or ACOT6
   Evidence: PMID 11673457

149. HMR_1296, EC 1.3.3.6
   O2 + omega-COOH-dinor-LTE4-CoA => 18-COOH-(16E)-dinor-LTE5-CoA + 7 H+  (peroxisome)
   Genes: ACOX3 or ACOX1
   Evidence: PMID 12054595

150. HMR_1297, EC 1.3.1.34
   18-COOH-(15E)-dinor-LTE4-CoA + NADP+ <=> 18-COOH-(16E)-dinor-LTE5-CoA + H+ + NADPH  (peroxisome)
   Genes: DECR1 or DECR2
   Evidence: PMID 12054595

151. HMR_1298, EC 5.3.3.8
   16e-18-oxo-18-CoA-dinor-LTE4 <=> 18-COOH-(15E)-dinor-LTE4-CoA  (peroxisome)
   Genes: HADHA or EHHADH or ECI1 or ECI2
   Evidence: PMID 12054595

152. HMR_1299, EC 4.2.1.17
   16e-18-oxo-18-CoA-dinor-LTE4 + H2O => 16(S)-hydroxy-18-oxo-18-CoA-LTE4  (peroxisome)
   Genes: HADHA or EHHADH or ECI1 or ECI2
   Evidence: PMID 12054595

153. HMR_1300, EC 1.1.1.35, 1.1.1.211
   16(S)-hydroxy-18-oxo-18-CoA-LTE4 + NAD+ => 16,18-oxo-18-CoA-dinor-LTE4 + H+ + NADH  (peroxisome)
   Genes: ACAA1 or EHHADH or HSD17B4
   Evidence: PMID 12054595

154. HMR_1301, EC 2.3.1.16
   16e-18-oxo-18-CoA-dinor-LTE4 + CoA => acetyl-CoA + 5 H+ + omega-COOH-tetranor-LTE3-CoA  (peroxisome)
   Genes: ACAA1 or MYO5B

155. HMR_1303, EC 1.3.3.6
   5 H+ + O2 + omega-COOH-tetranor-LTE3-CoA => (13E)-tetranor-16-oxo-16-CoA-LTE4 + H2O2  (peroxisome)
   Genes: ACOX3 or ACOX1

156. HMR_1304, EC 3.1.2.2
   (13E)-tetranor-16-oxo-16-CoA-LTE4 + H2O => (13E)-tetranor-16-carboxy-LTE4 + CoA + H+  (peroxisome)
   Genes: ACOT7 or ACOT2 or BAAT or ACOT4 or ACOT1 or ACOT6
   Evidence: PMID 11673457

Subsystem: Leukotriene metabolism